One subsystem of AGORA2 Bacillus cereus HuB1 1, a genome-scale metabolic model of Bacillus cereus HuB1 1, version 2.01: 18 reactions and 35 genes.

- 5-amino-1-(5-phospho-D-ribosyl)imidazole-4-carboxylate + proton -> 5-amino-1-(5-phospho-D-ribosyl)imidazole + Carbon dioxide in the cytosol. 5aizc decarboxylase (EC 4.1.1.21), encoded by (IGE_RS26130 and IGE_RS26125) or IGE_RS26125 or IGE_RS26130.
- 5-Hydroxyisourate + Water <-> 5-Hydroxy-2-oxo-4-ureido-2,5-dihydro-1H-imidazole-5-carboxylate + proton in the cytosol. 5-Hydroxyisourate amidohydrolase, encoded by WP_001108371.1 or IGE_RS09195 or WP_000139934.1.
- 5-Hydroxy-2-oxo-4-ureido-2,5-dihydro-1H-imidazole-5-carboxylate + proton -> (R)-Allantoin + Carbon dioxide in the cytosol. R06605 (unclear reaction, KEGG), no gene assigned.
- Adenosine + Water -> Adenine + D-ribose in the cytosol. adenosine hydrolase (EC 3.2.2.8), encoded by WP_001125072.1 or IGE_RS10830 or IGE_RS13840 or IGE_RS14900 or WP_001223685.1 or IGE_RS13025 or IGE_RS03245 or IGE_RS16705.
- 2-deoxyadenosine + hydrogenphosphate <-> 2-Deoxy-D-ribose 1-phosphate + Adenine in the cytosol. Purine-Nucleoside Phosphorylase (Deoxyadenosine) (EC 2.4.2.1), encoded by (IGE_RS04085 or IGE_RS20660 or IGE_RS08195) or (WP_001078446.1 or WP_000110707.1).
- Deoxyguanosine + hydrogenphosphate <-> 2-Deoxy-D-ribose 1-phosphate + Guanine in the cytosol. Purine-Nucleoside Phosphorylase (Deoxyguanosine) (EC 2.4.2.1, 2.4.2.4), encoded by (IGE_RS08195 or IGE_RS20660 or IGE_RS04085) or (WP_000110707.1 or WP_001078446.1).
- Deoxyinosine + hydrogenphosphate <-> 2-Deoxy-D-ribose 1-phosphate + Hypoxanthine in the cytosol. Purine-Nucleoside Phosphorylase (Deoxyinosine) (EC 2.4.2.1, 2.4.2.4), encoded by (IGE_RS08195 or IGE_RS04085 or IGE_RS20660) or (WP_001078446.1 or WP_000110707.1).
- Inosine + hydrogenphosphate <-> Hypoxanthine + alpha-D-Ribose 1-phosphate in the cytosol. Purine-Nucleoside Phosphorylase (Inosine) (EC 2.4.2.1, 2.4.2.15), encoded by (IGE_RS08195 or IGE_RS04085 or IGE_RS20660) or (WP_000110707.1 or WP_001078446.1) or WP_001092229.1.
- Nebularine + hydrogenphosphate <-> Purine + alpha-D-Ribose 1-phosphate in the cytosol. Purine nucleoside:orthophosphate ribosyltransferase, encoded by WP_000110707.1 or WP_001078446.1.
- Guanosine + hydrogenphosphate <-> Guanine + alpha-D-Ribose 1-phosphate in the cytosol. Purine-Nucleoside Phosphorylase (Guanosine) (EC 2.4.2.1, 2.4.2.15), encoded by (IGE_RS04085 or IGE_RS20660 or IGE_RS08195) or (WP_000110707.1 or WP_001078446.1) or WP_001092229.1.
- hydrogenphosphate + Urate-3-ribonucleoside <-> alpha-D-Ribose 1-phosphate + Urate in the cytosol. Urate-3-ribonucleoside:orthophosphate D-ribosyltransferase, encoded by WP_002093946.1 or IGE_RS08200 or WP_001243080.1 or IGE_RS18880.
- allantoate + Water <-> (-)-Ureidoglycolate + Urea in the cytosol. Allantoate amidinohydrolase (EC 3.5.3.4), encoded by WP_000399837.1.
- Water + Ureidoglycine <-> Ammonium + (-)-Ureidoglycolate in the cytosol. Ureidoglycine aminohydrolase (EC 3.5.3.26), encoded by IGE_RS11285 or WP_000724491.1 or WP_000709189.1 or WP_001244190.1.
- Water + IMP -> Inosine + hydrogenphosphate in the cytosol. 5-Nucleotidase (IMP) (EC 3.1.3.5, 3.1.3.99), encoded by IGE_RS12740 or IGE_RS08125.
- 5-Hydroxyisourate + Water <-> Allantoin + Carbon dioxide in the cytosol. RE3352C, no gene assigned.
- 5-Ureido-4-imidazole carboxylate + Water + 2 proton <-> 4-Amino-5-imidazolecarboxylic acid + Carbon dioxide + Ammonium in the cytosol. 5-Ureido-4-imidazole carboxylate hydrolase, encoded by WP_001244190.1 or WP_000724491.1 or WP_000709189.1 or IGE_RS11285.
- 5-Phospho-alpha-D-ribose 1-diphosphate + Xanthine -> Diphosphate + Xanthosine 5-phosphate in the cytosol. xanthine phosphoribosyltransferase (EC 2.4.2.22, 2.4.2.8), encoded by (IGE_RS01040 or IGE_RS04560) or (WP_000866483.1 or IGE_RS20155).
- Water + O2 + Xanthine -> Hydrogen peroxide + Urate in the cytosol. Xanthine:Oxygen Oxidoreductase (EC 1.17.3.2), encoded by WP_000940082.1.

Subsystem: Purine catabolism